One subsystem of AGORA2 Salmonella enterica subsp enterica serovar Enteritidis str 648901 6 18, a genome-scale metabolic model of Salmonella enterica subsp enterica serovar Enteritidis str 648901 6 18, version 2.01: 17 reactions and 24 genes.

- 5-amino-1-(5-phospho-D-ribosyl)imidazole-4-carboxylate + proton => 5-amino-1-(5-phospho-D-ribosyl)imidazole + Carbon dioxide in the cytosol. 5aizc decarboxylase (EC 4.1.1.21), encoded by (SEEE1616_RS29280 and SEEE1616_RS29275) or SEEE1616_RS29280 or SEEE1616_RS29275.
- 5-Hydroxyisourate + Water <=> 5-Hydroxy-2-oxo-4-ureido-2,5-dihydro-1H-imidazole-5-carboxylate + proton in the cytosol. 5-Hydroxyisourate amidohydrolase, encoded by WP_000126603.1 or SEEE1616_RS31160 or WP_000459957.1.
- Adenosine + Water + proton => Inosine + Ammonium in the cytosol. Adenosine Deaminase (EC 3.5.4.4), encoded by WP_000565571.1 or SEEE1616_RS38100.
- Inosine + hydrogenphosphate <=> Hypoxanthine + alpha-D-Ribose 1-phosphate in the cytosol. Purine-Nucleoside Phosphorylase (Inosine) (EC 2.4.2.1, 2.4.2.15), encoded by SEEE1616_RS41280 or SEEE1616_RS28535 or (WP_000224865.1 or WP_001119748.1).
- Deoxyinosine + hydrogenphosphate <=> 2-Deoxy-D-ribose 1-phosphate + Hypoxanthine in the cytosol. Purine-Nucleoside Phosphorylase (Deoxyinosine) (EC 2.4.2.1, 2.4.2.4), encoded by SEEE1616_RS41280 or SEEE1616_RS28535 or (WP_001119748.1 or WP_000224865.1).
- 2-deoxyadenosine + hydrogenphosphate <=> 2-Deoxy-D-ribose 1-phosphate + Adenine in the cytosol. Purine-Nucleoside Phosphorylase (Deoxyadenosine) (EC 2.4.2.1), encoded by SEEE1616_RS41280 or SEEE1616_RS28535 or (WP_001119748.1 or WP_000224865.1).
- Deoxyguanosine + hydrogenphosphate <=> 2-Deoxy-D-ribose 1-phosphate + Guanine in the cytosol. Purine-Nucleoside Phosphorylase (Deoxyguanosine) (EC 2.4.2.1, 2.4.2.4), encoded by SEEE1616_RS41280 or SEEE1616_RS28535 or (WP_001119748.1 or WP_000224865.1).
- Guanine + Water + proton => Ammonium + Xanthine in the cytosol. Guanine Deaminase (EC 3.5.4.3), encoded by SEEE1616_RS38100 or WP_000565571.1.
- 5-Phospho-alpha-D-ribose 1-diphosphate + Xanthine => Diphosphate + Xanthosine 5-phosphate in the cytosol. xanthine phosphoribosyltransferase (EC 2.4.2.22, 2.4.2.8), encoded by SEEE1616_RS34995 or SEEE1616_RS32640 or WP_001292018.1.
- Guanosine + hydrogenphosphate <=> Guanine + alpha-D-Ribose 1-phosphate in the cytosol. Purine-Nucleoside Phosphorylase (Guanosine) (EC 2.4.2.1, 2.4.2.15), encoded by SEEE1616_RS41280 or SEEE1616_RS28535 or (WP_000224865.1 or WP_001119748.1).
- Nebularine + hydrogenphosphate <=> Purine + alpha-D-Ribose 1-phosphate in the cytosol. Purine nucleoside:orthophosphate ribosyltransferase, encoded by WP_001119748.1 or WP_000224865.1.
- Adenosine + Water => Adenine + D-ribose in the cytosol. adenosine hydrolase (EC 3.2.2.8), encoded by SEEE1616_RS40895.
- Allantoin + Water => allantoate + proton in the cytosol. allantoinase (EC 3.5.2.5), encoded by SEEE1616_RS31655.
- allantoate + Water <=> (-)-Ureidoglycolate + Urea in the cytosol. Allantoate amidinohydrolase (EC 3.5.3.4), encoded by WP_000195683.1.
- Nicotinamide adenine dinucleotide + (-)-Ureidoglycolate => proton + Nicotinamide adenine dinucleotide - reduced + Oxalureate in the cytosol. ureidoglycolate dehydrogenase (EC 1.1.1.154), encoded by (SEEE1616_RS29305 or WP_000104231.1 or WP_000703943.1) or (SEEE1616_RS29305 or WP_000104231.1 or WP_000703943.1).
- Nicotinamide adenine dinucleotide phosphate + (-)-Ureidoglycolate <=> proton + Nicotinamide adenine dinucleotide phosphate - reduced + Oxalureate in the cytosol. (S)-urdglyc[c]:nad[c]P+ oxidoreductase (EC 1.1.1.154), encoded by (SEEE1616_RS29305 or WP_000104231.1 or WP_000703943.1) or (WP_000703943.1 or WP_000104231.1 or SEEE1616_RS29305).
- Water + IMP => Inosine + hydrogenphosphate in the cytosol. 5-Nucleotidase (IMP) (EC 3.1.3.5, 3.1.3.99), encoded by SEEE1616_RS47990 or SEEE1616_RS40990 or SEEE1616_RS31790 or SEEE1616_RS27245.

Genes: SEEE1616_RS29280, SEEE1616_RS29275, WP_000126603.1, SEEE1616_RS31160, WP_000459957.1, WP_000565571.1, SEEE1616_RS38100, SEEE1616_RS40895, WP_000195683.1, SEEE1616_RS31655, SEEE1616_RS47990, SEEE1616_RS40990, SEEE1616_RS31790, SEEE1616_RS27245, WP_001119748.1, WP_000224865.1, SEEE1616_RS41280, SEEE1616_RS28535, SEEE1616_RS29305, WP_000104231.1, WP_000703943.1, SEEE1616_RS34995, SEEE1616_RS32640, WP_001292018.1

Subsystem: Purine catabolism